# Cardiolipin Biosynthesis CL(14:1(9Z)/15:1(9Z)/15:1(11Z)/16:1(9Z)) (PW010902)

Organism: Saccharomyces cerevisiae S288C
Source: YMDB

## Reactions of these enzymes among the pathway's metabolites
1. PA(14:1(9Z)/15:1(9Z)) + Hydrogen Ion + Cytidine triphosphate => Pyrophosphate + CDP-DG(14:1(9Z)/15:1(9Z)); enzyme: Phosphatidate cytidylyltransferase (CDS1), Phosphatidate cytidylyltransferase, mitochondrial (TAM41)
2. CDP-DG(14:1(9Z)/15:1(9Z)) + Glycerol 3-phosphate => PGP(16:0/16:0) + Hydrogen Ion + Cytidine monophosphate; enzyme: CDP-diacylglycerol--glycerol-3-phosphate 3-phosphatidyltransferase (PGS1)
3. PGP(16:0/16:0) + water => phosphate + PG(16:0/16:0); enzyme: Phosphatidylglycerophosphatase GEP4, mitochondrial (GEP4)
4. PG(16:0/16:0) + CDP-DG(15:1(11Z)/16:1(9Z)) => Cytidine monophosphate + Hydrogen Ion + CL(14:1(9Z)/15:1(9Z)/15:1(11Z)/16:1(9Z)); enzyme: Cardiolipin synthase (CRD1)
5. CL(14:1(9Z)/15:1(9Z)/15:1(11Z)/16:1(9Z)) => 1-MLCL(0:0/16:0/16:0/16:0); enzyme: Cld1p (N1P9W4)
6. 2-MLCL(16:0/16:0/16:0/0:0) => CL(14:1(9Z)/15:1(9Z)/15:1(11Z)/16:1(9Z)); enzyme: Taz1p (N1NWI7)

## Proteins
Probable 1-acyl-sn-glycerol-3-phosphate acyltransferase (SLC1, YDL052C, P33333); Glycerol-3-phosphate O-acyltransferase 1 (GPT1, YBL011W, P32784); Glycerol-3-phosphate O-acyltransferase 2 (GPT2, YKR067W, P36148); Lysophospholipid acyltransferase (ALE1, YOR175C, Q08548); CDP-diacylglycerol--glycerol-3-phosphate 3-phosphatidyltransferase (PGS1, YCL004W, P25578); Phosphatidate cytidylyltransferase (CDS1, YBR029C, P38221); Cardiolipin synthase (CRD1, YDL142C, Q07560); Lipase 5 (TGL5, YOR081C, Q12043); Lipase 4 (TGL4, YKR089C, P36165); Phosphatidylglycerophosphatase GEP4, mitochondrial (GEP4, YHR100C, P38812); Taz1p (N1NWI7); Cld1p (N1P9W4); Mitochondrial distribution and morphology protein 35 (MDM35, YKL053C-A, O60200); Mitochondrial distribution and morphology protein 10 (MDM10, YAL010C, P18409); Maintenance of mitochondrial morphology protein 1 (MMM1, YLL006W, P41800); Mitochondrial distribution and morphology protein 34 (MDM34, YGL219C, P53083); Phosphatidate cytidylyltransferase, mitochondrial (TAM41, YGR046W, P53230); Protein UPS1, mitochondrial (UPS1, YLR193C, Q05776); Lysophosphatidic acid:oleoyl-CoA acyltransferase 1 (LOA1, YPR139C, Q06508); Mitochondrial distribution and morphology protein 12 (MDM12, YOL009C, Q92328)

## Metabolites
Coenzyme A; Glycerol 3-phosphate; Pyrophosphate; LPA(16:0/0:0); Cytidine triphosphate; Palmityl-CoA; Dihydroxyacetone phosphate; Cytidine monophosphate; NADPH; NADP; hexadec-2-enoyl-CoA; palmitoyl-CoA; hydron; water; phosphate; PA(16:0/16:1(9Z)); CL(14:1(9Z)/15:1(9Z)/15:1(11Z)/16:1(9Z)); 1-MLCL(0:0/16:0/16:0/16:0); 2-MLCL(16:0/16:0/16:0/0:0); CDP-DG(14:1(9Z)/15:1(9Z)); CDP-DG(15:1(11Z)/16:1(9Z)); PA(14:1(9Z)/15:1(9Z)); PGP(16:0/16:0); PG(16:0/16:0); Glycerone phosphate